Transport in an organism or community that the file does not name (part 2 of 2)
Subsystem of SRR9222132.asm1 (Gibbons-Lab/2021_microbiome_course_data), a genome-scale metabolic model of an organism or community that the file does not name. It holds 175 reactions and 136 genes.
The model file names no subsystems; reactions are grouped by the subsystem or pathway that their identifiers have in BiGG, VMH, KEGG or MetaCyc, so a group may be only a fragment of its pathway.

reaction | equation | compartment | EC | gene rule | PMID
L leucine reversible transport via proton symport | H+ [extracellular space] + L-Leucine [extracellular space] → H+ [cytosol] + L-Leucine [cytosol] | several | - | k141_70_79 | -
Lipoate transport via proton symport | H+ [extracellular space] + Lipoate [extracellular space] → H+ [cytosol] + Lipoate [cytosol] | several | - | k141_35_109 | -
Tripeptide transport | ATP [cytosol] + H2O [cytosol] + Lysine-glutamine-glycine tripeptide [extracellular space] → ADP [cytosol] + H+ [cytosol] + Lysine-glutamine-glycine tripeptide [cytosol] + Phosphate [cytosol] | several | - | - | -
MALTHPabc | ATP [cytosol] + H2O [cytosol] + Maltoheptaose [extracellular space] → ADP [cytosol] + H+ [cytosol] + Maltoheptaose [cytosol] + Phosphate [cytosol] | several | - | k141_70_30 and k141_70_32 | -
Maltohexaose transport via ABC system | ATP [cytosol] + H2O [cytosol] + Maltohexaose [extracellular space] → ADP [cytosol] + H+ [cytosol] + Maltohexaose [cytosol] + Phosphate [cytosol] | several | - | k141_35_116 and k141_35_117 and k141_70_32 | -
Maltotriose transport via ABC system | ATP [cytosol] + H2O [cytosol] + Maltotriose [extracellular space] → ADP [cytosol] + H+ [cytosol] + Maltotriose [cytosol] + Phosphate [cytosol] | several | 3.6.3 | k141_35_117 or (k141_35_117 and k141_70_30) or (k141_35_116 and k141_35_117 and k141_70_32) | -
Maltose transport via ABC system | ATP [cytosol] + H2O [cytosol] + Maltose [extracellular space] → ADP [cytosol] + H+ [cytosol] + Maltose [cytosol] + Phosphate [cytosol] | several | 3.6.3.19 | k141_35_117 or k141_70_32 or (k141_35_116 and k141_35_117) or (k141_35_117 and k141_70_30) or (k141_70_30 and k141_70_32) or (k141_35_115 and k141_35_116 and k141_35_117) | -
Maltose transport via PEP:Pyr PTS | Maltose [extracellular space] + Phosphoenolpyruvate [cytosol] → Maltose 6'-phosphate [cytosol] + Pyruvate [cytosol] | several | - | k141_70_41 or (k141_72_168 and k141_74_87 and k141_74_88) or (k141_74_87 and k141_74_88 and k141_75_140) | -
Mannotetraose transport via ABC transporter | ATP [cytosol] + H2O [cytosol] + Mannotetraose [extracellular space] → ADP [cytosol] + H+ [cytosol] + Mannotetraose [cytosol] + Phosphate [cytosol] | several | - | - | -
D-mannose transport via PEP:Pyr PTS | D-Mannose [extracellular space] + Phosphoenolpyruvate [cytosol] → D-Mannose 6-phosphate [cytosol] + Pyruvate [cytosol] | several | - | k141_114_26 or k141_72_44 or (k141_72_39 and k141_72_44) or (k141_72_40 and k141_72_43) or (k141_72_42 and k141_72_44) or (k141_114_26 and k141_74_87 and k141_74_88) or (k141_72_42 and k141_74_87 and k141_74_88) or (k141_72_43 and k141_74_87 and k141_74_88) or (k141_72_44 and k141_74_87 and k141_74_88) or (k141_114_26 and k141_72_168 and k141_74_87 and k141_74_88) | -
Melibiose transport via ABC system (import) | ATP [cytosol] + H2O [cytosol] + Melibiose [extracellular space] → ADP [cytosol] + H+ [cytosol] + Melibiose [cytosol] + Phosphate [cytosol] | several | - | k141_35_117 and k141_70_30 | -
D-methionine transport via ABC system | ATP [cytosol] + H2O [cytosol] + D-Methionine [extracellular space] → ADP [cytosol] + H+ [cytosol] + D-Methionine [cytosol] + Phosphate [cytosol] | several | - | (k141_72_63 and k141_72_64) or (k141_72_63 and k141_72_64 and k141_72_66) or (k141_104_7 and k141_112_73 and k141_35_82 and k141_35_83 and k141_72_67) | -
L-Methionine S-oxide transport via ABC system | ATP [cytosol] + H2O [cytosol] + L-Methionine Sulfoxide [extracellular space] → ADP [cytosol] + H+ [cytosol] + L-Methionine Sulfoxide [cytosol] + Phosphate [cytosol] | several | - | k141_72_63 or (k141_72_63 and k141_72_66) | -
L-Methionine R-oxide transport via ABC system | ATP [cytosol] + H2O [cytosol] + L-methionine-R-sulfoxide [extracellular space] → ADP [cytosol] + H+ [cytosol] + L-methionine-R-sulfoxide [cytosol] + Phosphate [cytosol] | several | - | k141_72_63 or (k141_72_63 and k141_72_66) | -
L methionine R oxide transport via ABC system | ATP [cytosol] + H2O [cytosol] + L methionine R oxide [extracellular space] → ADP [cytosol] + H+ [cytosol] + L methionine R oxide [cytosol] + Phosphate [cytosol] | several | - | (k141_72_63 and k141_72_64) or (k141_104_7 and k141_112_73 and k141_35_82 and k141_35_83 and k141_72_67) | -
L methionine S oxide transport via ABC system | ATP [cytosol] + H2O [cytosol] + L Methionine S oxide [extracellular space] → ADP [cytosol] + H+ [cytosol] + L Methionine S oxide [cytosol] + Phosphate [cytosol] | several | - | (k141_72_63 and k141_72_64) or (k141_104_7 and k141_112_73 and k141_35_82 and k141_35_83 and k141_72_67) | -
L-methionine transport via ABC system | ATP [cytosol] + H2O [cytosol] + L-Methionine [extracellular space] → ADP [cytosol] + H+ [cytosol] + L-Methionine [cytosol] + Phosphate [cytosol] | several | - | k141_104_8 or k141_112_72 or k141_112_73 or k141_11_8 or k141_11_9 or k141_72_63 or (k141_72_63 and k141_72_64) or (k141_72_63 and k141_72_66) or (k141_72_63 and k141_72_64 and k141_72_66) or (k141_104_7 and k141_112_73 and k141_35_82 and k141_35_83 and k141_72_67) | -
D-Mannitol 1-phosphate transport (transport mechanism unknown - evidence from biolog data) | D-Mannitol 1-phosphate [extracellular space] ⇌ D-Mannitol 1-phosphate [cytosol] | several | - | - | -
Mannitol transport via PEP:Pyr PTS | D-Mannitol [extracellular space] + Phosphoenolpyruvate [cytosol] → D-Mannitol 1-phosphate [cytosol] + Pyruvate [cytosol] | several | - | k141_74_87 and k141_74_88 | -
Methanesulfonate transport via ABC system | ATP [cytosol] + H2O [cytosol] + Methanesulfonate [extracellular space] → ADP [cytosol] + H+ [cytosol] + Methanesulfonate [cytosol] + Phosphate [cytosol] | several | - | k141_122_3 | -
Nickel transport via ABC system | ATP [cytosol] + H2O [cytosol] + Nickel [extracellular space] → ADP [cytosol] + H+ [cytosol] + Nickel [cytosol] + Phosphate [cytosol] | several | 3.6.3.24 | k141_72_64 or (k141_122_3 and k141_122_42) | -
Nitrite transport in via proton symport, reversible | H+ [extracellular space] + Nitrite [extracellular space] → H+ [cytosol] + Nitrite [cytosol] | several | - | k141_75_27 | -
Octadecenoate transport via proton symport | H+ [periplasm] + Octadecenoate (n-C18:1) [periplasm] → H+ [cytosol] + Octadecenoate (n-C18:1) [cytosol] | several | - | - | -
OXAt_1 | Oxalate [extracellular space] ⇌ Oxalate [cytosol] | several | - | - | -
L phenylalanine reversible transport via proton symport | H+ [extracellular space] + L-Phenylalanine [extracellular space] → H+ [cytosol] + L-Phenylalanine [cytosol] | several | - | k141_86_27 | -
Phosphate transport via ABC system | ATP [cytosol] + H2O [cytosol] + Phosphate [extracellular space] → ADP [cytosol] + H+ [cytosol] + 2 Phosphate [cytosol] | several | 3.6.3.27 | k141_35_101 or k141_35_102 or k141_35_103 or k141_35_104 or k141_35_105 or (k141_35_103 and k141_35_105) or (k141_35_102 and k141_35_103 and k141_35_105) or (k141_35_101 and k141_35_102 and k141_35_103 and k141_35_105) or (k141_35_101 and k141_35_102 and k141_35_103 and k141_35_104 and k141_35_105) | -
Phosphate transport in/out via three Na+ symporter | 3 Sodium [extracellular space] + Phosphate [extracellular space] → 3 Sodium [cytosol] + Phosphate [cytosol] | several | - | k141_86_33 | -
Propanoyl phosphate transport (transport mechanism unknown - evidence from biolog data) | Propanoyl phosphate [extracellular space] ⇌ Propanoyl phosphate [cytosol] | several | - | - | -
Diphosphate transport in via ABC system | ATP [cytosol] + H2O [cytosol] + Diphosphate [extracellular space] → ADP [cytosol] + H+ [cytosol] + Phosphate [cytosol] + Diphosphate [cytosol] | several | - | k141_35_101 and k141_35_102 and k141_35_103 and k141_35_104 and k141_35_105 | -
Tripeptide Opp3 transport | ATP [cytosol] + H2O [cytosol] + Proline-histidine-glutamine tripeptide [extracellular space] → ADP [cytosol] + H+ [cytosol] + Phosphate [cytosol] + Proline-histidine-glutamine tripeptide [cytosol] | several | - | k141_122_39 and k141_122_40 and k141_122_44 | -
L-proline transport via ABC system | ATP [cytosol] + H2O [cytosol] + L-Proline [extracellular space] → ADP [cytosol] + H+ [cytosol] + Phosphate [cytosol] + L-Proline [cytosol] | several | - | k141_104_8 or k141_112_72 or k141_112_73 or k141_114_42 or k141_11_8 or k141_11_9 or k141_35_34 or k141_75_168 or (k141_35_34 and k141_35_35) | -
Putrescine transport via ABC system | ATP [cytosol] + H2O [cytosol] + Putrescine [extracellular space] → ADP [cytosol] + H+ [cytosol] + Phosphate [cytosol] + Putrescine [cytosol] | several | 3.6.3.31 | k141_122_117 or k141_75_168 or (k141_122_115 and k141_122_116 and k141_122_117) or (k141_122_114 and k141_122_115 and k141_122_116 and k141_122_117) | -
Riboflavin transport in via proton symport | H+ [extracellular space] + Riboflavin C17H20N4O6 [extracellular space] → H+ [cytosol] + Riboflavin C17H20N4O6 [cytosol] | several | - | k141_75_166 and k141_75_167 and k141_75_168 | -
L-Rhamnose transport (transport mechanism unknown - evidence from biolog data) | L-Rhamnose [extracellular space] ⇌ L-Rhamnose [cytosol] | several | - | - | -
L-rhamnose transport (ATP-dependent) | ATP [cytosol] + H2O [cytosol] + L-Rhamnose [extracellular space] → ADP [cytosol] + H+ [cytosol] + Phosphate [cytosol] + L-Rhamnose [cytosol] | several | - | k141_122_39 and k141_122_40 | -
Salicin transport via PEP:Pyr PTS | Phosphoenolpyruvate [cytosol] + Salicin [extracellular space] → Pyruvate [cytosol] + Salicin 6-phosphate [cytosol] | several | - | (k141_70_41 and k141_74_87) or (k141_74_87 and k141_74_88) or (k141_74_87 and k141_74_88 and k141_86_25) | -
SALCt | Salicylate [extracellular space] ⇌ Salicylate [cytosol] | several | - | - | -
Tripeptide transport | ATP [cytosol] + H2O [cytosol] + Serine-glutamine-glycine tripeptide [extracellular space] → ADP [cytosol] + H+ [cytosol] + Phosphate [cytosol] + Serine-glutamine-glycine tripeptide [cytosol] | several | - | k141_122_39 and k141_122_40 and k141_122_44 | -
L-serine transport via ABC system (periplasm) | ATP [cytosol] + H2O [cytosol] + L-Serine [periplasm] → ADP [cytosol] + H+ [cytosol] + Phosphate [cytosol] + L-Serine [cytosol] | several | - | k141_72_10 and k141_72_7 and k141_72_8 and k141_72_9 | -
L serine reversible transport via proton symport | H+ [extracellular space] + L-Serine [extracellular space] → H+ [cytosol] + L-Serine [cytosol] | several | - | k141_86_27 | -
Siderophore Mediated Iron Acquisition: Staphyloferrin A transport via ABC | ATP [cytosol] + H2O [cytosol] + Iron bound extracellular staphyloferrin B [extracellular space] → ADP [cytosol] + Fe2+ [cytosol] + H+ [cytosol] + Phosphate [cytosol] + Staphyloferrin B [cytosol] | several | - | k141_74_184 | -
STFRNBt | Staphyloferrin B [cytosol] → Staphyloferrin B [extracellular space] | several | - | k141_112_88 | -
Siderophore Mediated Iron Acquisition: Staphyloferrin B transport via ABC | ATP [cytosol] + H2O [cytosol] + Iron bound extracellular staphyloferrin A [extracellular space] → ADP [cytosol] + Fe2+ [cytosol] + H+ [cytosol] + Phosphate [cytosol] + Staphyloferrin A [cytosol] | several | - | k141_74_184 | -
Siderophore Mediated Iron Acquisition: Staphyloferrin A export | ATP [cytosol] + H2O [cytosol] + Staphyloferrin A [cytosol] → ADP [cytosol] + H+ [cytosol] + Phosphate [cytosol] + Staphyloferrin A [extracellular space] | several | - | k141_74_184 | -
Sulfate transport in via proton symport | H+ [extracellular space] + Sulfate [extracellular space] → H+ [cytosol] + Sulfate [cytosol] | several | - | k141_74_168 | -
Spermidine transport via ABC system | ATP [cytosol] + H2O [cytosol] + Spermidine [extracellular space] → ADP [cytosol] + H+ [cytosol] + Phosphate [cytosol] + Spermidine [cytosol] | several | 3.6.3.31 | k141_122_115 or k141_122_117 or (k141_122_115 and k141_122_116 and k141_122_117) or (k141_122_114 and k141_122_115 and k141_122_116 and k141_122_117) | -
Sucrose ABC transporter (periplasm) | ATP [cytosol] + H2O [cytosol] + Sucrose [periplasm] → ADP [cytosol] + H+ [cytosol] + Phosphate [cytosol] + Sucrose [cytosol] | several | - | k141_70_32 | -
Sucrose transport via PEP:Pyr PTS | Phosphoenolpyruvate [cytosol] + Sucrose [extracellular space] → Pyruvate [cytosol] + Sucrose 6-phosphate [cytosol] | several | - | k141_118_69 or (k141_74_87 and k141_74_88) or (k141_118_69 and k141_74_87 and k141_74_88) or (k141_74_87 and k141_74_88 and k141_75_81) or (k141_74_87 and k141_74_88 and k141_86_25) | -
Sulfate transport via ABC system | ATP [cytosol] + H2O [cytosol] + Sulfate [extracellular space] → ADP [cytosol] + H+ [cytosol] + Phosphate [cytosol] + Sulfate [cytosol] | several | 3.6.3.25 | k141_112_28 or k141_35_59 or k141_74_168 or k141_92_5 or (k141_112_28 and k141_122_116 and k141_35_102) | -
Sulfur diffusion | Sulfur [extracellular space] ⇌ Sulfur [cytosol] | several | - | none (spontaneous) | -
Tartrate/succinate antiporter | Succinate [cytosol] + L-tartrate [extracellular space] ⇌ Succinate [extracellular space] + L-tartrate [cytosol] | several | - | - | -
Taurine transport via ABC system | ATP [cytosol] + H2O [cytosol] + Taurine [extracellular space] → ADP [cytosol] + H+ [cytosol] + Phosphate [cytosol] + Taurine [cytosol] | several | 3.6.3.36 | k141_122_3 or k141_70_93 or k141_72_145 | -
Thiamine transport via ABC system | ATP [cytosol] + H2O [cytosol] + Thiamin [extracellular space] → ADP [cytosol] + H+ [cytosol] + Phosphate [cytosol] + Thiamin [cytosol] | several | - | k141_72_59 or (k141_72_58 and k141_72_59) | -
L threonine reversible transport via proton symport | H+ [extracellular space] + L-Threonine [extracellular space] → H+ [cytosol] + L-Threonine [cytosol] | several | - | k141_86_27 | -
Trehalose  transport via ABC system | ATP [cytosol] + H2O [cytosol] + Trehalose [extracellular space] → ADP [cytosol] + H+ [cytosol] + Phosphate [cytosol] + Trehalose [cytosol] | several | - | k141_35_117 or (k141_70_30 and k141_70_32) | -
Trehalose transport via PEP:Pyr PTS | Phosphoenolpyruvate [cytosol] + Trehalose [extracellular space] → Pyruvate [cytosol] + Alpha,alpha'-Trehalose 6-phosphate [cytosol] | several | 2.7.1.69 | k141_72_168 or (k141_118_69 and k141_74_87 and k141_74_88) or (k141_74_87 and k141_74_88 and k141_75_81) | -
L tryptophan reversible transport via proton symport | H+ [extracellular space] + L-Tryptophan [extracellular space] → H+ [cytosol] + L-Tryptophan [cytosol] | several | - | k141_86_27 | -
Thiosulfate permease | H+ [extracellular space] + Thiosulfate [extracellular space] → H+ [cytosol] + Thiosulfate [cytosol] | several | - | k141_75_43 | -
Thiosulfate transport via ABC system | ATP [cytosol] + H2O [cytosol] + Thiosulfate [extracellular space] → ADP [cytosol] + H+ [cytosol] + Phosphate [cytosol] + Thiosulfate [cytosol] | several | 3.6.3.25 | k141_35_59 or k141_92_5 | -
L tyrosine reversible transport via proton symport | H+ [extracellular space] + L-Tyrosine [extracellular space] → H+ [cytosol] + L-Tyrosine [cytosol] | several | - | k141_86_27 | -
Urate permease | H+ [extracellular space] + Urate [extracellular space] → H+ [cytosol] + Urate [cytosol] | several | - | k141_70_83 | -
Uracil transport in via proton symport | H+ [extracellular space] + Uracil [extracellular space] → H+ [cytosol] + Uracil [cytosol] | several | - | k141_70_83 or k141_86_12 | -
L-valine transport via ABC system | ATP [cytosol] + H2O [cytosol] + L-Valine [extracellular space] → ADP [cytosol] + H+ [cytosol] + Phosphate [cytosol] + L-Valine [cytosol] | several | - | k141_104_8 or k141_112_72 or k141_112_73 or k141_11_8 or k141_11_9 or (k141_72_10 and k141_72_7 and k141_72_8 and k141_72_9) | -
L valine reversible transport via proton symport | H+ [extracellular space] + L-Valine [extracellular space] → H+ [cytosol] + L-Valine [cytosol] | several | - | k141_70_79 | -
Xanthine transport in via proton symport | H+ [extracellular space] + Xanthine [extracellular space] → H+ [cytosol] + Xanthine [cytosol] | several | - | k141_70_83 | -
D-xylose transport via ABC system | ATP [cytosol] + H2O [cytosol] + D-Xylose [extracellular space] → ADP [cytosol] + H+ [cytosol] + Phosphate [cytosol] + D-Xylose [cytosol] | several | - | k141_11_38 or (k141_122_39 and k141_122_40) | -
Zinc transport via ABC system | ATP [cytosol] + H2O [cytosol] + Zinc [extracellular space] → ADP [cytosol] + H+ [cytosol] + Phosphate [cytosol] + Zinc [cytosol] | several | 3.6.3.5 | k141_74_119 or k141_74_202 or (k141_72_170 and k141_72_171) or (k141_11_16 and k141_72_170 and k141_72_171) or (k141_11_16 and k141_74_119 and k141_74_120) | -
Facilitated diffusion | Folate [extracellular space] → Folate [cytosol] | several | - | k141_75_166 and k141_75_167 and k141_75_168 | -
Acetoin transport via ABC system | R Acetoin [extracellular space] + ATP [cytosol] + H2O [cytosol] → R Acetoin [cytosol] + ADP [cytosol] + H+ [cytosol] + Phosphate [cytosol] | several | - | k141_86_6 or (k141_122_37 and k141_86_5 and k141_86_6) | -
Acetoin efflux  via ABC system | R Acetoin [cytosol] + ATP [cytosol] + H2O [cytosol] → R Acetoin [extracellular space] + ADP [cytosol] + H+ [cytosol] + Phosphate [cytosol] | several | - | k141_122_37 and k141_86_5 and k141_86_6 | -
Choline transport via ABC system | ATP [cytosol] + Choline [extracellular space] + H2O [cytosol] → ADP [cytosol] + Choline [cytosol] + H+ [cytosol] + Phosphate [cytosol] | several | - | k141_35_34 or (k141_35_34 and k141_35_35) | -
T00114b | ATP [cytosol] + Choline [cytosol] + H2O [cytosol] → ADP [cytosol] + Choline [extracellular space] + H+ [cytosol] + Phosphate [cytosol] | several | - | k141_35_34 | -
Cobalt (Co+2) transport via diffusion (extracellular to cytoplasm) | Co2+ [cytosol] ⇌ Co2+ [extracellular space] | several | - | k141_118_83 or k141_35_137 | -
Cobalt transport via ABC system | ATP [cytosol] + Co2+ [extracellular space] + H2O [cytosol] → ADP [cytosol] + Co2+ [cytosol] + H+ [cytosol] + Phosphate [cytosol] | several | - | k141_35_39 or k141_72_59 or k141_75_167 or (k141_75_166 and k141_75_167 and k141_75_168) | -
Copper transport via ABC system | ATP [cytosol] + Copper [extracellular space] + H2O [cytosol] → ADP [cytosol] + Copper [cytosol] + H+ [cytosol] + Phosphate [cytosol] | several | 3.6.3.4 | k141_122_173 or k141_35_55 | -
Copper export via ATPase | ATP [cytosol] + Copper [cytosol] + H2O [cytosol] → ADP [cytosol] + Copper [extracellular space] + H+ [cytosol] + Phosphate [cytosol] | several | 3.6.3.4 | k141_122_173 or k141_33_21 or k141_35_55 or (k141_122_173 and k141_33_21) | -
Potassium transport via uniport (facilitated diffusion) | Potassium [extracellular space] ⇌ Potassium [cytosol] | several | - | k141_122_25 or k141_72_57 or k141_72_86 or k141_95_2 | -
Ammonium transport out via K+ antiport | Potassium [cytosol] + Ammonium [extracellular space] → Potassium [extracellular space] + Ammonium [cytosol] | several | - | k141_86_41 | -
Magnesium transport via ABC system | ATP [cytosol] + H2O [cytosol] + Magnesium [extracellular space] → ADP [cytosol] + H+ [cytosol] + Magnesium [cytosol] + Phosphate [cytosol] | several | 3.6.3.2 | k141_112_30 or k141_118_83 | -
Magnesium transport in/out via permease (no H+) | Magnesium [cytosol] ⇌ Magnesium [extracellular space] | several | - | k141_118_83 or k141_35_137 | -
Manganese transport via ABC system | ATP [cytosol] + H2O [cytosol] + Manganese [extracellular space] → ADP [cytosol] + H+ [cytosol] + Manganese [cytosol] + Phosphate [cytosol] | several | 3.6.3.35 | k141_118_82 or k141_74_119 or (k141_74_119 and k141_74_120) or (k141_74_119 and k141_74_120 and k141_74_121) | -
T0034b | ATP [cytosol] + H2O [cytosol] + Manganese [cytosol] → ADP [cytosol] + H+ [cytosol] + Manganese [extracellular space] + Phosphate [cytosol] | several | 3.6.3.35 | k141_74_120 | -
Manganese transport in via proton symport | H+ [extracellular space] + Manganese [extracellular space] → H+ [cytosol] + Manganese [cytosol] | several | - | k141_74_152 | -
Mn2t | 2 H+ [extracellular space] + Manganese [cytosol] → 2 H+ [cytosol] + Manganese [extracellular space] | several | - | k141_74_152 | -
Molybdate transport via ABC system | ATP [cytosol] + H2O [cytosol] + Molybdate [extracellular space] → ADP [cytosol] + H+ [cytosol] + Molybdate [cytosol] + Phosphate [cytosol] | several | 3.6.3.29 | k141_122_116 or k141_47_20 or k141_70_120 or k141_92_5 | -
T06232b | ATP [cytosol] + H2O [cytosol] + Molybdate [cytosol] → ADP [cytosol] + H+ [cytosol] + Molybdate [extracellular space] + Phosphate [cytosol] | several | 3.6.3.29 | k141_70_120 | -
D-ribose transport via ABC system | ATP [cytosol] + H2O [cytosol] + D-Ribose [extracellular space] → ADP [cytosol] + H+ [cytosol] + Phosphate [cytosol] + D-Ribose [cytosol] | several | 3.6.3.17 | k141_11_38 or (k141_11_38 and k141_72_10) or (k141_70_30 and k141_70_32) | -
D ribose transport out via ABC system | ATP [cytosol] + H2O [cytosol] + D-Ribose [cytosol] → ADP [cytosol] + H+ [cytosol] + Phosphate [cytosol] + D-Ribose [extracellular space] | several | - | k141_11_38 and k141_72_10 | -